# Microbial metabolism in diverse environments - Vibrio pomeroyi YSX02
KEGG pathway vpx01120
Organism: Vibrio pomeroyi YSX02
Derived from the reference map by orthology, which does not show that the pathway is active here.
Only part of this genome's gene assignments is listed here.
Class: Pathway map

Pentose phosphate pathway, non-oxidative phase, fructose-6P => ribose-5P (module M00007, complete in this genome)
1) D-Fructose 6-phosphate + D-Glyceraldehyde 3-phosphate <=> D-Erythrose 4-phosphate + D-Xylulose 5-phosphate (R01067, EC 2.2.1.1). Catalysed by transketolase: tkt (L0992_18460).
2) D-Erythrose 4-phosphate + D-Fructose 6-phosphate <=> Sedoheptulose 7-phosphate + D-Glyceraldehyde 3-phosphate. Reaction R08575.
3) Sedoheptulose 7-phosphate + D-Glyceraldehyde 3-phosphate <=> D-Ribose 5-phosphate + D-Xylulose 5-phosphate (R01641, EC 2.2.1.1). Catalysed by transketolase: tkt.
4) D-Xylulose 5-phosphate <=> D-Ribulose 5-phosphate. Reaction R01529.
5) D-Ribulose 5-phosphate <=> D-Ribose 5-phosphate. D-Ribose 5-phosphate <=> D-Ribulose 5-phosphate (R01056, EC 5.3.1.6). Catalysed by ribose 5-phosphate isomerase A: rpiA (L0992_13665).

Dissimilatory nitrate reduction, nitrate => ammonia (module M00530, complete in this genome)
1) Nitrate => Nitrite. Nitrite + Acceptor + H2O <=> Nitrate + Reduced acceptor (R00798, EC 1.7.99.-). Catalysed by nitrate reductase (cytochrome): napA (L0992_17675). Alternatively: 2 Ferrocytochrome + Nitrate <=> 2 Ferricytochrome + Nitrite + H2O (R03071, EC 1.9.6.1). Catalysed by nitrate reductase (cytochrome): napA.
2) Nitrite <=> Ammonia. Ammonia + 2 H2O + 6 Ferricytochrome c <=> Nitrite + 6 Ferrocytochrome c + 6 H+ (R05712, EC 1.7.2.2). Catalysed by nitrite reductase (cytochrome c-552): nrfA (L0992_09960).

Pentose phosphate pathway (Pentose phosphate cycle) (module M00004, partly present)
1) beta-D-Glucose 6-phosphate <=> D-Glucono-1,5-lactone 6-phosphate. Reaction R02736 or R10907.
2) D-Glucono-1,5-lactone 6-phosphate <=> 6-Phospho-D-gluconate. Reaction R02035.
3) 6-Phospho-D-gluconate <=> D-Ribulose 5-phosphate. 6-Phospho-D-gluconate + NADP+ <=> D-Ribulose 5-phosphate + CO2 + NADPH + H+ (R01528, EC 1.1.1.44). Catalysed by 6-phosphogluconate dehydrogenase: gnd (L0992_09035). Alternatively: 6-Phospho-D-gluconate + NAD+ <=> D-Ribulose 5-phosphate + CO2 + NADH + H+ (R10221, EC 1.1.1.343). Catalysed by 6-phosphogluconate dehydrogenase: gnd.
4) D-Ribulose 5-phosphate <=> D-Xylulose 5-phosphate. Reaction R01529.
5) From the product of step 3: D-Ribulose 5-phosphate <=> D-Ribose 5-phosphate. Reaction R01056 (rpiA), as in step 5 of module M00007.
6) D-Ribose 5-phosphate + D-Xylulose 5-phosphate <=> Sedoheptulose 7-phosphate + D-Glyceraldehyde 3-phosphate. Reaction R01641 (tkt), as in step 3 of module M00007.
7) Sedoheptulose 7-phosphate + D-Glyceraldehyde 3-phosphate <=> D-Erythrose 4-phosphate + D-Fructose 6-phosphate. Reaction R08575.
8) D-Erythrose 4-phosphate + D-Xylulose 5-phosphate <=> D-Fructose 6-phosphate + D-Glyceraldehyde 3-phosphate. Reaction R01067 (tkt), as in step 1 of module M00007.
9) D-Fructose 6-phosphate <=> alpha-D-Glucose 6-phosphate. Reaction R13199.
10) alpha-D-Glucose 6-phosphate <=> beta-D-Glucose 6-phosphate. Reaction R02739.

Further reactions
Acetyl-CoA <=> Malonyl-CoA. ATP + Acetyl-CoA + HCO3- <=> ADP + Orthophosphate + Malonyl-CoA (R00742, EC 6.4.1.2). Catalysed by acetyl-CoA carboxylase, biotin carboxylase subunit: accC (L0992_15030); acetyl-CoA carboxylase carboxyl transferase subunit beta: accD (L0992_11395).
3-Hydroxypropionyl-CoA <=> Propenoyl-CoA. 3-Hydroxypropionyl-CoA <=> Propenoyl-CoA + H2O (R03045, EC 4.2.1.17). Catalysed by 3-hydroxyacyl-CoA dehydrogenase / enoyl-CoA hydratase / 3-hydroxybutyryl-CoA epimerase: fadJ (L0992_04460); 3-hydroxyacyl-CoA dehydrogenase / enoyl-CoA hydratase / 3-hydroxybutyryl-CoA epimerase / enoyl-CoA isomerase: fadB (L0992_00085).
Succinate <=> Fumarate. Quinone + Succinate <=> Hydroquinone + Fumarate (R02164, EC 1.3.5.1). Catalysed by succinate dehydrogenase flavoprotein subunit: frdA (L0992_01175); succinate dehydrogenase subunit C: frdC (L0992_01165); succinate dehydrogenase subunit D: frdD (L0992_01160).
Crotonoyl-CoA <=> (S)-3-Hydroxybutanoyl-CoA. (S)-3-Hydroxybutanoyl-CoA <=> Crotonoyl-CoA + H2O (R03026, EC 4.2.1.17). Catalysed by 3-hydroxyacyl-CoA dehydrogenase / enoyl-CoA hydratase / 3-hydroxybutyryl-CoA epimerase: fadJ; 3-hydroxyacyl-CoA dehydrogenase / enoyl-CoA hydratase / 3-hydroxybutyryl-CoA epimerase / enoyl-CoA isomerase: fadB.
(S)-3-Hydroxybutanoyl-CoA <=> Acetoacetyl-CoA. (S)-3-Hydroxybutanoyl-CoA + NAD+ <=> Acetoacetyl-CoA + NADH + H+ (R01975, EC 1.1.1.35). Catalysed by 3-hydroxyacyl-CoA dehydrogenase / enoyl-CoA hydratase / 3-hydroxybutyryl-CoA epimerase: fadJ; 3-hydroxyacyl-CoA dehydrogenase / enoyl-CoA hydratase / 3-hydroxybutyryl-CoA epimerase / enoyl-CoA isomerase: fadB.
Acetoacetyl-CoA <=> Acetyl-CoA. 2 Acetyl-CoA <=> CoA + Acetoacetyl-CoA (R00238, EC 2.3.1.16). Catalysed by acetyl-CoA acyltransferase: fadA (L0992_00080), fadI (L0992_04455).
Acetaldehyde <=> Acetyl-CoA. Acetaldehyde + CoA + NAD+ <=> Acetyl-CoA + NADH + H+ (R00228, EC 1.2.1.10). Catalysed by acetaldehyde dehydrogenase / alcohol dehydrogenase: adhE (L0992_11160).
Phosphoenolpyruvate <=> Oxaloacetate. Orthophosphate + Oxaloacetate <=> H2O + Phosphoenolpyruvate + CO2 (R00345, EC 4.1.1.31). Catalysed by phosphoenolpyruvate carboxylase: ppc (L0992_14760).
Succinate <=> Succinyl-CoA. ATP + Succinate + CoA <=> ADP + Orthophosphate + Succinyl-CoA (R00405, EC 6.2.1.5). Catalysed by succinyl-CoA synthetase alpha subunit: sucD (L0992_11685); succinyl-CoA synthetase beta subunit: sucC (L0992_11690).
Isocitrate <=> cis-Aconitate. Isocitrate <=> cis-Aconitate + H2O (R01900, EC 4.2.1.3). Catalysed by aconitate hydratase 2 / 2-methylisocitrate dehydratase: acnB (L0992_13175).
cis-Aconitate <=> Citrate. Citrate <=> cis-Aconitate + H2O (R01325, EC 4.2.1.3). Catalysed by aconitate hydratase 2 / 2-methylisocitrate dehydratase: acnB.
Oxaloacetate + Acetyl-CoA <=> Citrate. Citrate + CoA <=> Acetyl-CoA + H2O + Oxaloacetate (R00351, EC 2.3.3.5). Catalysed by 2-methylcitrate synthase: prpC (L0992_08860).
2-Oxoglutarate <=> L-Glutamate. L-Glutamate + NADP+ + H2O <=> 2-Oxoglutarate + Ammonia + NADPH + H+ (R00248, EC 1.4.1.13). Catalysed by glutamate synthase (NADPH) large chain: gltB (L0992_02425).
D-Glyceraldehyde 3-phosphate <=> Glycerone phosphate (R01015, EC 5.3.1.1). Catalysed by triosephosphate isomerase (TIM): tpiA (L0992_14865).
D-Fructose 1,6-bisphosphate <=> D-Fructose 6-phosphate. D-Fructose 1,6-bisphosphate + H2O <=> D-Fructose 6-phosphate + Orthophosphate (R00762, EC 3.1.3.11). Catalysed by fructose-1,6-bisphosphatase II: glpX (L0992_14840).
(S)-2-Hydroxyglutarate <=> 2-Oxoglutarate. (S)-2-Hydroxyglutarate + Quinone <=> 2-Oxoglutarate + Hydroquinone (R12217, EC 1.1.5.13). Catalysed by (S)-2-hydroxyglutarate dehydrogenase: lhgO (L0992_20860).
5-Carboxy-2-pentenoyl-CoA <=> (3S)-3-Hydroxyadipyl-CoA. 5-Carboxy-2-pentenoyl-CoA + H2O <=> (3S)-3-Hydroxyadipyl-CoA (R06942, EC 4.2.1.17). Catalysed by 3-hydroxyacyl-CoA dehydrogenase / enoyl-CoA hydratase / 3-hydroxybutyryl-CoA epimerase: fadJ; 3-hydroxyacyl-CoA dehydrogenase / enoyl-CoA hydratase / 3-hydroxybutyryl-CoA epimerase / enoyl-CoA isomerase: fadB.
(3S)-3-Hydroxyadipyl-CoA <=> 3-Oxoadipyl-CoA. (3S)-3-Hydroxyadipyl-CoA + NAD+ <=> 3-Oxoadipyl-CoA + NADH + H+ (R06941, EC 1.1.1.35). Catalysed by 3-hydroxyacyl-CoA dehydrogenase / enoyl-CoA hydratase / 3-hydroxybutyryl-CoA epimerase: fadJ; 3-hydroxyacyl-CoA dehydrogenase / enoyl-CoA hydratase / 3-hydroxybutyryl-CoA epimerase / enoyl-CoA isomerase: fadB.
3-Oxoadipyl-CoA <=> Succinyl-CoA. Succinyl-CoA + Acetyl-CoA <=> CoA + 3-Oxoadipyl-CoA (R00829, EC 2.3.1.16). Catalysed by acetyl-CoA acyltransferase: fadA, fadI.
Acetyl phosphate <=> Acetyl-CoA. Acetyl-CoA + Orthophosphate <=> CoA + Acetyl phosphate (R00230, EC 2.3.1.8). Catalysed by phosphate acetyltransferase: pta (L0992_10985).
Acetate <=> Acetyl-CoA. ATP + Acetate + CoA <=> AMP + Diphosphate + Acetyl-CoA (R00235, EC 6.2.1.1). Catalysed by acetyl-CoA synthetase: acs (L0992_15015).
10-Formyltetrahydrofolate <=> 5,10-Methenyltetrahydrofolate. 5,10-Methenyltetrahydrofolate + H2O <=> 10-Formyltetrahydrofolate + H+ (R01655, EC 3.5.4.9). Catalysed by methylenetetrahydrofolate dehydrogenase (NADP+) / methenyltetrahydrofolate cyclohydrolase: folD (L0992_11540).
5,10-Methenyltetrahydrofolate <=> 5,10-Methylenetetrahydrofolate. 5,10-Methylenetetrahydrofolate + NADP+ <=> 5,10-Methenyltetrahydrofolate + NADPH (R01220, EC 1.5.1.5). Catalysed by methylenetetrahydrofolate dehydrogenase (NADP+) / methenyltetrahydrofolate cyclohydrolase: folD.
L-Aspartate <=> 4-Phospho-L-aspartate. ATP + L-Aspartate <=> ADP + 4-Phospho-L-aspartate (R00480, EC 2.7.2.4). Catalysed by bifunctional aspartokinase / homoserine dehydrogenase 1: thrA (L0992_02480).
2-Dehydro-3-deoxy-6-phospho-D-gluconate <=> Pyruvate + D-Glyceraldehyde 3-phosphate. 2-Dehydro-3-deoxy-6-phospho-D-gluconate <=> D-Glyceraldehyde 3-phosphate + Pyruvate (R05605, EC 4.1.2.14). Catalysed by 2-dehydro-3-deoxyphosphogluconate aldolase / (4S)-4-hydroxy-2-oxoglutarate aldolase: L0992_20445, L0992_20565.
D-Fructose 6-phosphate <=> D-Fructose 1,6-bisphosphate. ATP + D-Fructose 6-phosphate <=> ADP + D-Fructose 1,6-bisphosphate (R00756, EC 2.7.1.11). Catalysed by 6-phosphofructokinase 1: pfkA (L0992_14875).
Sulfate <=> Adenylyl sulfate. ATP + Sulfate <=> Diphosphate + Adenylyl sulfate (R00529, EC 2.7.7.4). Catalysed by sulfate adenylyltransferase subunit 2: cysD (L0992_14275).
Adenylyl sulfate <=> 3'-Phosphoadenylyl sulfate. ATP + Adenylyl sulfate <=> ADP + 3'-Phosphoadenylyl sulfate (R00509, EC 2.7.1.25). Catalysed by adenylylsulfate kinase: cysC (L0992_14260).
Sulfite <=> Hydrogen sulfide. Hydrogen sulfide + 3 NADP+ + 3 H2O <=> Sulfite + 3 NADPH + 3 H+ (R00858, EC 1.8.1.2). Catalysed by sulfite reductase (NADPH) hemoprotein beta-component: cysI (L0992_01575).
2-Methylcitrate <=> 2-Methyl-trans-aconitate. 2-Methylcitrate <=> 2-Methyl-trans-aconitate + H2O (R11263, EC 4.2.1.117). Catalysed by 2-methylcitrate dehydratase (2-methyl-trans-aconitate forming): acnD (L0992_08855).
(Z)-But-2-ene-1,2,3-tricarboxylate <=> (2S,3R)-3-Hydroxybutane-1,2,3-tricarboxylate. (2S,3R)-3-Hydroxybutane-1,2,3-tricarboxylate <=> (Z)-But-2-ene-1,2,3-tricarboxylate + H2O (R04425, EC 4.2.1.99). Catalysed by aconitate hydratase 2 / 2-methylisocitrate dehydratase: acnB.
Pyruvate <=> Phosphoenolpyruvate. ATP + Pyruvate <=> ADP + Phosphoenolpyruvate (R00200, EC 2.7.1.40). Catalysed by pyruvate kinase: pykF (L0992_02035), pyk (L0992_10780).
Pyruvate <=> Acetyl-CoA. Pyruvate + CoA + NAD+ <=> Acetyl-CoA + CO2 + NADH + H+ (R00209, EC 1.2.1.104). Catalysed by pyruvate dehydrogenase E1 component: aceE (L0992_13270).
Pyruvate <=> Acetyl-CoA. Acetyl-CoA + Formate <=> CoA + Pyruvate (R00212, EC 2.3.1.54). Catalysed by formate C-acetyltransferase: pflB (L0992_10705).
L-Glutamate <=> L-Glutamine. 2 L-Glutamate + NADP+ <=> L-Glutamine + 2-Oxoglutarate + NADPH + H+ (R00114, EC 1.4.1.13). Catalysed by glutamate synthase (NADPH) large chain: gltB.
2-Oxoglutarate <=> Succinyl-CoA. 2-Oxoglutarate + CoA + NAD+ <=> Succinyl-CoA + CO2 + NADH + H+ (R08549, EC 1.2.1.105). Catalysed by 2-oxoglutarate dehydrogenase E1 component: sucA (L0992_11700); 2-oxoglutarate dehydrogenase E2 component (dihydrolipoamide succinyltransferase): odhB (L0992_11695).
L-Glutamate <=> L-Glutamyl-tRNA(Glu). tRNA(Glu) + L-Glutamate + ATP <=> L-Glutamyl-tRNA(Glu) + Diphosphate + AMP (R05578, EC 6.1.1.17). Catalysed by glutamyl-tRNA synthetase: gltX (L0992_03990).
L-Glutamyl-tRNA(Glu) <=> (S)-4-Amino-5-oxopentanoate. L-Glutamyl-tRNA(Glu) + NADPH + H+ <=> (S)-4-Amino-5-oxopentanoate + tRNA(Glu) + NADP+ (R04109, EC 1.2.1.70). Catalysed by glutamyl-tRNA reductase: hemA (L0992_03870).
5-Aminolevulinate <=> Porphobilinogen. 2 5-Aminolevulinate <=> Porphobilinogen + 2 H2O (R00036, EC 4.2.1.24). Catalysed by porphobilinogen synthase: hemB (L0992_00360).
Porphobilinogen <=> Hydroxymethylbilane. 4 Porphobilinogen + H2O <=> Hydroxymethylbilane + 4 Ammonia (R00084, EC 2.5.1.61). Catalysed by hydroxymethylbilane synthase: hemC (L0992_15535).
L-Serine <=> O-Acetyl-L-serine. L-Serine + Acetyl-CoA <=> O-Acetyl-L-serine + CoA (R00586, EC 2.3.1.30). Catalysed by serine O-acetyltransferase: cysE (L0992_00805).
4-Maleylacetoacetate <=> 4-Fumarylacetoacetate (R03181, EC 5.2.1.2). Catalysed by maleylacetoacetate isomerase: maiA (L0992_21260).
3-Hydroxypimeloyl-CoA <=> 3-Oxopimeloyl-CoA. 3-Hydroxypimeloyl-CoA + NAD+ <=> 3-Oxopimeloyl-CoA + NADH + H+ (R05305, EC 1.1.1.35). Catalysed by 3-hydroxyacyl-CoA dehydrogenase / enoyl-CoA hydratase / 3-hydroxybutyryl-CoA epimerase: fadJ; 3-hydroxyacyl-CoA dehydrogenase / enoyl-CoA hydratase / 3-hydroxybutyryl-CoA epimerase / enoyl-CoA isomerase: fadB.
3-Oxopimeloyl-CoA <=> Glutaryl-CoA. 3-Oxopimeloyl-CoA + CoA <=> Glutaryl-CoA + Acetyl-CoA (R05586, EC 2.3.1.16). Catalysed by acetyl-CoA acyltransferase: fadA, fadI.
Allantoate <=> (S)-Ureidoglycolate + Urea. Allantoate + H2O <=> (S)-Ureidoglycolate + Urea (R02422, EC 3.5.3.4). Catalysed by allantoicase: alc (L0992_22180).
Urea <=> HCO3- + Ammonia. Urea + 2 H2O <=> HCO3- + 2 Ammonia (R13420, EC 3.5.1.5). Catalysed by urease subunit alpha: ureC (L0992_03145).
3'-Phosphoadenylyl sulfate <=> Adenylyl sulfate. 3'-Phosphoadenylyl sulfate + H2O <=> Adenylyl sulfate + Orthophosphate (R00508, EC 3.1.3.7). Catalysed by 3'(2'), 5'-bisphosphate nucleotidase: cysQ (L0992_00545).
O-Phospho-L-serine <=> L-Serine. O-Phospho-L-serine + H2O <=> L-Serine + Orthophosphate (R00582, EC 3.1.3.3). Catalysed by phosphoserine phosphatase: serB (L0992_12855).
Ethanol <=> Acetaldehyde. Ethanol + NAD+ <=> Acetaldehyde + NADH + H+ (R00754, EC 1.1.1.1). Catalysed by acetaldehyde dehydrogenase / alcohol dehydrogenase: adhE.
D-Glucose 1-phosphate <=> alpha-D-Glucose 6-phosphate (R00959, EC 5.4.2.2). Catalysed by phosphoglucomutase: pgm (L0992_11740).
Butanal <=> Butanoyl-CoA. Butanal + CoA + NAD+ <=> Butanoyl-CoA + NADH + H+ (R01172, EC 1.2.1.10). Catalysed by acetaldehyde dehydrogenase / alcohol dehydrogenase: adhE.
L-Homoserine <=> O-Phospho-L-homoserine. ATP + L-Homoserine <=> ADP + O-Phospho-L-homoserine (R01771, EC 2.7.1.39). Catalysed by homoserine kinase: thrB (L0992_02485).
L-Threonine <=> Glycine. L-Threonine <=> Glycine + Acetaldehyde (R00751, EC 4.1.2.48). Catalysed by threonine aldolase: ltaE (L0992_17485).
L-Homoserine <=> L-Aspartate 4-semialdehyde. L-Homoserine + NAD+ <=> L-Aspartate 4-semialdehyde + NADH + H+ (R01773, EC 1.1.1.3). Catalysed by bifunctional aspartokinase / homoserine dehydrogenase 1: thrA.
L-Homoserine <=> L-Aspartate 4-semialdehyde. L-Homoserine + NADP+ <=> L-Aspartate 4-semialdehyde + NADPH + H+ (R01775, EC 1.1.1.3). Catalysed by bifunctional aspartokinase / homoserine dehydrogenase 1: thrA.
LL-2,6-Diaminoheptanedioate <=> meso-2,6-Diaminoheptanedioate (R02735, EC 5.1.1.7). Catalysed by diaminopimelate epimerase: dapF (L0992_15510).
7-Methyl-3-oxo-6-octenoyl-CoA <=> 5-Methylhex-4-enoyl-CoA + Acetyl-CoA. 7-Methyl-3-oxo-6-octenoyl-CoA + CoA <=> 5-Methylhex-4-enoyl-CoA + Acetyl-CoA (R08091, EC 2.3.1.16). Catalysed by acetyl-CoA acyltransferase: fadA, fadI.
(2E)-5-Methylhexa-2,4-dienoyl-CoA <=> 3-Hydroxy-5-methylhex-4-enoyl-CoA. (2E)-5-Methylhexa-2,4-dienoyl-CoA + H2O <=> 3-Hydroxy-5-methylhex-4-enoyl-CoA (R08093, EC 4.2.1.17). Catalysed by 3-hydroxyacyl-CoA dehydrogenase / enoyl-CoA hydratase / 3-hydroxybutyryl-CoA epimerase: fadJ; 3-hydroxyacyl-CoA dehydrogenase / enoyl-CoA hydratase / 3-hydroxybutyryl-CoA epimerase / enoyl-CoA isomerase: fadB.
3-Hydroxy-5-methylhex-4-enoyl-CoA <=> 5-Methyl-3-oxo-4-hexenoyl-CoA. 3-Hydroxy-5-methylhex-4-enoyl-CoA + NAD+ <=> 5-Methyl-3-oxo-4-hexenoyl-CoA + NADH + H+ (R08094, EC 1.1.1.35). Catalysed by 3-hydroxyacyl-CoA dehydrogenase / enoyl-CoA hydratase / 3-hydroxybutyryl-CoA epimerase: fadJ; 3-hydroxyacyl-CoA dehydrogenase / enoyl-CoA hydratase / 3-hydroxybutyryl-CoA epimerase / enoyl-CoA isomerase: fadB.
5-Methyl-3-oxo-4-hexenoyl-CoA <=> 3-Methylcrotonyl-CoA. 5-Methyl-3-oxo-4-hexenoyl-CoA + CoA <=> 3-Methylcrotonyl-CoA + Acetyl-CoA (R08095, EC 2.3.1.16). Catalysed by acetyl-CoA acyltransferase: fadA, fadI.
2-Aminoethylphosphonate <=> Phosphonoacetaldehyde. 2-Aminoethylphosphonate + Pyruvate <=> Phosphonoacetaldehyde + L-Alanine (R04152, EC 2.6.1.37). Catalysed by 2-aminoethylphosphonate-pyruvate transaminase: phnW (L0992_23755).
O-Phospho-L-serine <=> 3-Phosphonooxypyruvate. O-Phospho-L-serine + 2-Oxoglutarate <=> 3-Phosphonooxypyruvate + L-Glutamate (R04173, EC 2.6.1.52). Catalysed by phosphoserine aminotransferase: serC (L0992_06530).
2,3,4,5-Tetrahydrodipicolinate <=> (2S,4S)-4-Hydroxy-2,3,4,5-tetrahydrodipicolinate. 2,3,4,5-Tetrahydrodipicolinate + NAD+ + H2O <=> (2S,4S)-4-Hydroxy-2,3,4,5-tetrahydrodipicolinate + NADH + H+ (R04198, EC 1.17.1.8). Catalysed by 4-hydroxy-tetrahydrodipicolinate reductase: dapB (L0992_02365).
2,3,4,5-Tetrahydrodipicolinate <=> (2S,4S)-4-Hydroxy-2,3,4,5-tetrahydrodipicolinate. 2,3,4,5-Tetrahydrodipicolinate + NADP+ + H2O <=> (2S,4S)-4-Hydroxy-2,3,4,5-tetrahydrodipicolinate + NADPH + H+ (R04199, EC 1.17.1.8). Catalysed by 4-hydroxy-tetrahydrodipicolinate reductase: dapB.
2,3,4,5-Tetrahydrodipicolinate <=> N-Succinyl-2-L-amino-6-oxoheptanedioate. Succinyl-CoA + 2,3,4,5-Tetrahydrodipicolinate + H2O <=> CoA + N-Succinyl-2-L-amino-6-oxoheptanedioate (R04365, EC 2.3.1.117). Catalysed by 2,3,4,5-tetrahydropyridine-2,6-dicarboxylate N-succinyltransferase: dapD (L0992_03445).
trans-3-Chloro-2-propene-1-ol <=> trans-3-Chloroallyl aldehyde. trans-3-Chloro-2-propene-1-ol + NAD+ <=> trans-3-Chloroallyl aldehyde + NADH + H+ (R05233, EC 1.1.1.1). Catalysed by acetaldehyde dehydrogenase / alcohol dehydrogenase: adhE.
cis-3-Chloro-2-propene-1-ol <=> cis-3-Chloroallyl aldehyde. cis-3-Chloro-2-propene-1-ol + NAD+ <=> cis-3-Chloroallyl aldehyde + NADH + H+ (R05234, EC 1.1.1.1). Catalysed by acetaldehyde dehydrogenase / alcohol dehydrogenase: adhE.
Benzoylacetyl-CoA <=> Benzoyl-CoA. Benzoylacetyl-CoA + CoA <=> Benzoyl-CoA + Acetyl-CoA (R05506, EC 2.3.1.16). Catalysed by acetyl-CoA acyltransferase: fadA, fadI.
1-Hydroxymethylnaphthalene <=> 1-Naphthaldehyde. 1-Hydroxymethylnaphthalene + NAD+ <=> 1-Naphthaldehyde + NADH + H+ (R06917, EC 1.1.1.1). Catalysed by acetaldehyde dehydrogenase / alcohol dehydrogenase: adhE.
(2-Naphthyl)methanol <=> 2-Naphthaldehyde. (2-Naphthyl)methanol + NAD+ <=> 2-Naphthaldehyde + NADH + H+ (R06927, EC 1.1.1.1). Catalysed by acetaldehyde dehydrogenase / alcohol dehydrogenase: adhE.
3,24-Dioxocholest-4-en-26-oyl-CoA <=> 3-Oxochol-4-en-24-oyl-CoA. 3,24-Dioxocholest-4-en-26-oyl-CoA + CoA <=> 3-Oxochol-4-en-24-oyl-CoA + Propanoyl-CoA (R13467, EC 2.3.1.16). Catalysed by acetyl-CoA acyltransferase: fadA, fadI.
3,22-Dioxochol-4-en-24-oyl-CoA <=> 3-Oxopregnene-20-carboxyl-CoA. 3,22-Dioxochol-4-en-24-oyl-CoA + CoA <=> 3-Oxopregnene-20-carboxyl-CoA + Acetyl-CoA (R13471, EC 2.3.1.16). Catalysed by acetyl-CoA acyltransferase: fadA, fadI.
3-[(3aS,4S,5R,7aS)-5-Hydroxy-7a-methyl-1-oxooctahydro-1H-inden-4-yl]-3-oxopropanoyl-CoA <=> (3aS,4S,5R,7aS)-5-Hydroxy-7a-methyl-1-oxooctahydro-1H-indene-4-carboxyl-CoA + Acetyl-CoA. 3-[(3aS,4S,5R,7aS)-5-Hydroxy-7a-methyl-1-oxooctahydro-1H-inden-4-yl]-3-oxopropanoyl-CoA + CoA <=> (3aS,4S,5R,7aS)-5-Hydroxy-7a-methyl-1-oxooctahydro-1H-indene-4-carboxyl-CoA + Acetyl-CoA (R13479, EC 2.3.1.16). Catalysed by acetyl-CoA acyltransferase: fadA, fadI.
9-Carboxy-6-methyl-3,7-dioxononanoyl-CoA <=> 7-Carboxy-4-methyl-5-oxoheptanoyl-CoA. 9-Carboxy-6-methyl-3,7-dioxononanoyl-CoA + CoA <=> 7-Carboxy-4-methyl-5-oxoheptanoyl-CoA + Acetyl-CoA (R13483, EC 2.3.1.16). Catalysed by acetyl-CoA acyltransferase: fadA, fadI.

Other genes on the map
prpB (L0992_08865): methylisocitrate lyase [K03417; EC 4.1.3.30]
fdx (L0992_03035): ferredoxin, 2Fe-2S [K04755]

Modules complete in this genome
Pentose phosphate pathway, non-oxidative phase, fructose-6P => ribose-5P (M00007)
Dissimilatory nitrate reduction, nitrate => ammonia (M00530)
Phosphate acetyltransferase-acetate kinase pathway, acetyl-CoA => acetate (M00579)
